A KEGG organism pathway
Organism: Halodesulfurarchaeum formicicum HSR6 (Prokaryotes > Archaea > Methanobacteriota > Halodesulfurarchaeum)
Derived from the reference map by orthology, which does not show that the pathway is active here.

[Reactions]
- 3'-Phosphoadenylyl sulfate => Sulfite. Thioredoxin + 3'-Phosphoadenylyl sulfate <=> Thioredoxin disulfide + Sulfite + Adenosine 3',5'-bisphosphate (R02021, EC 1.8.4.8). Catalysed by phosphoadenosine phosphosulfate reductase: cysD (HSR6_0995).
- Thiosulfate => Sulfate. Thiosulfate + 5 H2O + 8 Ferricytochrome c <=> 2 Sulfate + 8 Ferrocytochrome c + 10 H+ (R10151). Catalysed by S-sulfosulfanyl-L-cysteine sulfohydrolase: surE (HSR6_0734).
- Hydrogen sulfide => L-Cysteine. O-Acetyl-L-serine + Hydrogen sulfide <=> L-Cysteine + Acetate (R00897, EC 2.5.1.47). Catalysed by cysteine synthase: cysK (HSR6_1331), cysK2 (HSR6_1693).

[Other genes on the map]
- HSR6_0745: DoxX family protein [K16937; EC 1.8.5.2]

This pathway is Sulfur cycle - Halodesulfurarchaeum formicicum HSR6.
KEGG pathway hhsr01320
Class: Pathway map

[Modules complete in this genome]
- Cysteine biosynthesis, serine => cysteine (M00021)
